Nucleotide metabolism - Lysobacter sp. TY2-98
KEGG pathway lyt01232
Organism: Lysobacter sp. TY2-98 (Prokaryotes > Bacteria > other Gammaproteobacteria > Lysobacter)
Genes are placed on KEGG's reference pathway by orthology. The organism may not use every step.
Class: Pathway map

Deoxyribonucleotide biosynthesis, ADP/GDP/CDP/UDP => dATP/dGTP/dCTP/dUTP (module M00053, complete in this genome):
(1) ADP => dADP. dADP + Thioredoxin disulfide + H2O <=> Thioredoxin + ADP (R02017, EC 1.17.4.1). Catalysed by ribonucleoside-diphosphate reductase alpha chain: DWG18_00945, DWG18_11705; ribonucleoside-diphosphate reductase beta chain: DWG18_00950.
(2) dADP <=> dATP. ATP + dADP <=> ADP + dATP (R01137, EC 2.7.4.6). Catalysed by nucleoside-diphosphate kinase: DWG18_05040.
(3) New starting compound: GDP => dGDP. dGDP + Thioredoxin disulfide + H2O <=> GDP + Thioredoxin (R02019, EC 1.17.4.1). Catalysed by ribonucleoside-diphosphate reductase alpha chain: DWG18_00945, DWG18_11705; ribonucleoside-diphosphate reductase beta chain: DWG18_00950.
(4) dGDP <=> dGTP. ATP + dGDP <=> ADP + dGTP (R01857, EC 2.7.4.6). Catalysed by nucleoside-diphosphate kinase: DWG18_05040.
(5) New starting compound: CDP => dCDP. dCDP + Thioredoxin disulfide + H2O <=> Thioredoxin + CDP (R02024, EC 1.17.4.1). Catalysed by ribonucleoside-diphosphate reductase alpha chain: DWG18_00945, DWG18_11705; ribonucleoside-diphosphate reductase beta chain: DWG18_00950.
(6) dCDP <=> dCTP. ATP + dCDP <=> ADP + dCTP (R02326, EC 2.7.4.6). Catalysed by nucleoside-diphosphate kinase: DWG18_05040.
(7) New starting compound: UDP <=> dUDP. dUDP + Thioredoxin disulfide + H2O <=> Thioredoxin + UDP (R02018, EC 1.17.4.1). Catalysed by ribonucleoside-diphosphate reductase alpha chain: DWG18_00945, DWG18_11705; ribonucleoside-diphosphate reductase beta chain: DWG18_00950.
(8) dUDP <=> dUTP. ATP + dUDP <=> ADP + dUTP (R02331, EC 2.7.4.6). Catalysed by nucleoside-diphosphate kinase: DWG18_05040.

Pyrimidine deoxyribonucleotide biosynthesis, UDP => dTTP (module M00938, complete in this genome):
(1) UDP <=> dUDP. Reaction R02018 (DWG18_00945, DWG18_11705, DWG18_00950), as in step 7 of module M00053.
(2) dUDP <=> dUTP. Reaction R02331 (DWG18_05040), as in step 8 of module M00053.
(3) dUTP => dUMP. dUTP + H2O <=> dUMP + Diphosphate (R02100, EC 3.6.1.23). Catalysed by dUTP diphosphatase: DWG18_12520.
(4) dUMP => dTMP. dUMP + 5,10-Methylenetetrahydrofolate <=> Dihydrofolate + dTMP (R02101, EC 2.1.1.45). Catalysed by thymidylate synthase: DWG18_01600.
(5) dTMP => dTDP. ATP + dTMP <=> ADP + dTDP (R02094, EC 2.7.4.9). Catalysed by dTMP kinase: DWG18_08465.
(6) dTDP <=> dTTP. ATP + dTDP <=> ADP + dTTP (R02093, EC 2.7.4.6). Catalysed by nucleoside-diphosphate kinase: DWG18_05040.

Guanine ribonucleotide biosynthesis, IMP => GDP,GTP (module M00050, complete in this genome):
(1) IMP => Xanthosine 5'-phosphate. IMP + NAD+ + H2O <=> Xanthosine 5'-phosphate + NADH + H+ (R01130, EC 1.1.1.205). Catalysed by IMP dehydrogenase: DWG18_05085.
(2) Xanthosine 5'-phosphate => GMP. ATP + Xanthosine 5'-phosphate + Ammonia <=> AMP + Diphosphate + GMP (R01230, EC 6.3.5.2). Catalysed by GMP synthase (glutamine-hydrolysing): DWG18_05090, DWG18_13185. Alternatively: ATP + Xanthosine 5'-phosphate + L-Glutamine + H2O <=> AMP + Diphosphate + GMP + L-Glutamate (R01231, EC 6.3.5.2). Catalysed by GMP synthase (glutamine-hydrolysing): DWG18_05090, DWG18_13185.
(3) GMP <=> GDP. ATP + GMP <=> ADP + GDP (R00332, EC 2.7.4.8). Catalysed by guanylate kinase: DWG18_01695.
(4) GDP <=> GTP. ATP + GDP <=> ADP + GTP (R00330, EC 2.7.4.6). Catalysed by nucleoside-diphosphate kinase: DWG18_05040.

Pyrimidine ribonucleotide biosynthesis, UMP => UDP/UTP,CDP/CTP (module M00052, complete in this genome):
(1) UMP <=> UDP. ATP + UMP <=> ADP + UDP (R00158, EC 2.7.4.22). Catalysed by uridylate kinase: DWG18_04280.
(2) UDP <=> UTP. ATP + UDP <=> ADP + UTP (R00156, EC 2.7.4.6). Catalysed by nucleoside-diphosphate kinase: DWG18_05040.
(3) UTP => CTP. ATP + UTP + Ammonia <=> ADP + Orthophosphate + CTP (R00571, EC 6.3.4.2). Catalysed by CTP synthase: DWG18_09195. Alternatively: ATP + UTP + L-Glutamine + H2O <=> ADP + Orthophosphate + CTP + L-Glutamate (R00573, EC 6.3.4.2). Catalysed by CTP synthase: DWG18_09195.
(4) CTP <=> CDP. ATP + CDP <=> ADP + CTP (R00570, EC 2.7.4.6). Catalysed by nucleoside-diphosphate kinase: DWG18_05040.

Adenine ribonucleotide biosynthesis, IMP => ADP,ATP (module M00049, complete in this genome):
(1) IMP => N6-(1,2-Dicarboxyethyl)-AMP. GTP + IMP + L-Aspartate <=> GDP + Orthophosphate + N6-(1,2-Dicarboxyethyl)-AMP (R01135, EC 6.3.4.4). Catalysed by adenylosuccinate synthase: DWG18_09065.
(2) N6-(1,2-Dicarboxyethyl)-AMP => AMP. N6-(1,2-Dicarboxyethyl)-AMP <=> Fumarate + AMP (R01083, EC 4.3.2.2). Catalysed by adenylosuccinate lyase: DWG18_05960.
(3) AMP <=> ADP. ATP + AMP <=> 2 ADP (R00127, EC 2.7.4.3). Catalysed by adenylate kinase: DWG18_10345.
(4) ADP <=> ATP. ATP + NDP <=> ADP + Nucleoside triphosphate (R00331, EC 2.7.4.6). Catalysed by nucleoside-diphosphate kinase: DWG18_05040.

Adenine ribonucleotide degradation, AMP => Urate (module M00958, partly present):
(1) AMP => IMP. Reaction R00181. No gene is listed for this step.
(2) IMP => Inosine. IMP + H2O <=> Inosine + Orthophosphate (R01126, EC 3.1.3.5). Catalysed by 5'-nucleotidase: DWG18_05865; 5'/3'-nucleotidase: DWG18_09145.
(3) From the substrate of step 1: AMP => Adenosine. AMP + H2O <=> Adenosine + Orthophosphate (R00183, EC 3.1.3.5). Catalysed by 5'-nucleotidase: DWG18_05865; 5'/3'-nucleotidase: DWG18_09145.
(4) Adenosine => Inosine. Adenosine + H2O <=> Inosine + Ammonia (R01560, EC 3.5.4.4). Catalysed by purine-nucleoside/S-methyl-5'-thioadenosine phosphorylase / adenosine deaminase: pgeF (DWG18_00980).
(5) Inosine <=> Hypoxanthine. Inosine + Orthophosphate <=> Hypoxanthine + alpha-D-Ribose 1-phosphate (R01863, EC 2.4.2.1). Catalysed by purine-nucleoside/S-methyl-5'-thioadenosine phosphorylase / adenosine deaminase: pgeF.
(6) Hypoxanthine => Xanthine. Reaction R01768 or R01769. No gene is listed for this step.
(7) Xanthine => Urate. Reaction R02103 or R02107. No gene is listed for this step.

Guanine ribonucleotide degradation, GMP => Urate (module M00959, partly present):
(1) GMP => Guanosine. GMP + H2O <=> Guanosine + Orthophosphate (R01227, EC 3.1.3.5). Catalysed by 5'-nucleotidase: DWG18_05865; 5'/3'-nucleotidase: DWG18_09145.
(2) Guanosine <=> Guanine. Guanosine + Orthophosphate <=> Guanine + alpha-D-Ribose 1-phosphate (R02147, EC 2.4.2.1). Catalysed by purine-nucleoside/S-methyl-5'-thioadenosine phosphorylase / adenosine deaminase: pgeF.
(3) Guanine => Xanthine. Reaction R01676. No gene is listed for this step.
(4) Xanthine => Urate. Reaction R02103 or R02107. No gene is listed for this step.

Further reactions:
- AMP => Adenine. AMP + H2O <=> Adenine + D-Ribose 5-phosphate (R00182, EC 3.2.2.4). Catalysed by AMP nucleosidase: DWG18_11550; pyrimidine/purine-5'-nucleotide nucleosidase: DWG18_03680.
- Hypoxanthine => IMP. IMP + Diphosphate <=> Hypoxanthine + 5-Phospho-alpha-D-ribose 1-diphosphate (R01132, EC 2.4.2.8). Catalysed by hypoxanthine phosphoribosyltransferase: DWG18_08365.
- dGMP => Deoxyguanosine. dGMP + H2O <=> Deoxyguanosine + Orthophosphate (R01968, EC 3.1.3.5). Catalysed by 5'-nucleotidase: DWG18_05865; 5'/3'-nucleotidase: DWG18_09145.
- Guanine => GMP. GMP + Diphosphate <=> Guanine + 5-Phospho-alpha-D-ribose 1-diphosphate (R01229, EC 2.4.2.8). Catalysed by hypoxanthine phosphoribosyltransferase: DWG18_08365.
- dGMP <=> dGDP. ATP + dGMP <=> ADP + dGDP (R02090, EC 2.7.4.8). Catalysed by guanylate kinase: DWG18_01695.
- CMP => Cytosine. CMP + H2O <=> Cytosine + D-Ribose 5-phosphate (R00510, EC 3.2.2.10). Catalysed by pyrimidine/purine-5'-nucleotide nucleosidase: DWG18_03680.
- Uracil => UMP. UMP + Diphosphate <=> Uracil + 5-Phospho-alpha-D-ribose 1-diphosphate (R00966, EC 2.4.2.9). Catalysed by uracil phosphoribosyltransferase: DWG18_07255.
- UMP => Uridine. UMP + H2O <=> Uridine + Orthophosphate (R00963, EC 3.1.3.5). Catalysed by 5'-nucleotidase: DWG18_05865; 5'/3'-nucleotidase: DWG18_09145.
- UMP => Uracil. UMP + H2O <=> Uracil + D-Ribose 5-phosphate (R12955, EC 3.2.2.10). Catalysed by pyrimidine/purine-5'-nucleotide nucleosidase: DWG18_03680.
- CMP => Cytidine. CMP + H2O <=> Cytidine + Orthophosphate (R00511, EC 3.1.3.5). Catalysed by 5'-nucleotidase: DWG18_05865; 5'/3'-nucleotidase: DWG18_09145.
- CMP <=> CDP. ATP + CMP <=> ADP + CDP (R00512, EC 2.7.4.25). Catalysed by CMP/dCMP kinase: DWG18_04985.
- dUMP => dUDP. ATP + dUMP <=> ADP + dUDP (R02098, EC 2.7.4.9). Catalysed by dTMP kinase: DWG18_08465.
- dUMP => Deoxyuridine. dUMP + H2O <=> Deoxyuridine + Orthophosphate (R02102, EC 3.1.3.5). Catalysed by 5'-nucleotidase: DWG18_05865; 5'/3'-nucleotidase: DWG18_09145.
- Deoxyuridine => dUMP. ATP + Deoxyuridine <=> ADP + dUMP (R02099, EC 2.7.1.21). Catalysed by thymidine kinase: DWG18_13085.
- dCMP => Deoxycytidine. dCMP + H2O <=> Deoxycytidine + Orthophosphate (R01664, EC 3.1.3.5). Catalysed by 5'-nucleotidase: DWG18_05865; 5'/3'-nucleotidase: DWG18_09145.
- dCMP <=> dCDP. ATP + dCMP <=> ADP + dCDP (R01665, EC 2.7.4.25). Catalysed by CMP/dCMP kinase: DWG18_04985.
- dCTP => dUTP. dCTP + H2O <=> dUTP + Ammonia (R02325, EC 3.5.4.13). Catalysed by dCTP deaminase: DWG18_06365.
- dTMP => Thymidine. dTMP + H2O <=> Thymidine + Orthophosphate (R01569, EC 3.1.3.5). Catalysed by 5'-nucleotidase: DWG18_05865; 5'/3'-nucleotidase: DWG18_09145.
- Thymidine => dTMP. ATP + Thymidine <=> ADP + dTMP (R01567, EC 2.7.1.21). Catalysed by thymidine kinase: DWG18_13085.
- dTMP => Thymine. dTMP + H2O <=> Thymine + 2-Deoxy-D-ribose 1-phosphate (R12956, EC 3.2.2.10). Catalysed by pyrimidine/purine-5'-nucleotide nucleosidase: DWG18_03680.
- dTTP => dTMP. dTTP + H2O <=> dTMP + Diphosphate (R11323, EC 3.6.1.9, 3.6.1.-). Catalysed by nucleoside triphosphate diphosphatase: DWG18_01515; nucleoside triphosphate pyrophosphatase: DWG18_04140.
- Adenosine <=> AMP. ATP + Adenosine <=> ADP + AMP (R00185, EC 2.7.1.20). Catalysed by adenosine kinase: DWG18_14995.
- Adenosine <=> Adenine. Adenosine + Orthophosphate <=> Adenine + alpha-D-Ribose 1-phosphate (R01561, EC 2.4.2.1). Catalysed by purine-nucleoside/S-methyl-5'-thioadenosine phosphorylase / adenosine deaminase: pgeF.
- Xanthine => Xanthosine 5'-phosphate. Xanthosine 5'-phosphate + Diphosphate <=> Xanthine + 5-Phospho-alpha-D-ribose 1-diphosphate (R02142, EC 2.4.2.8). Catalysed by hypoxanthine phosphoribosyltransferase: DWG18_08365.
- Xanthosine 5'-phosphate => Xanthosine. Xanthosine 5'-phosphate + H2O <=> Xanthosine + Orthophosphate (R02719, EC 3.1.3.5). Catalysed by 5'-nucleotidase: DWG18_05865; 5'/3'-nucleotidase: DWG18_09145.
- ATP => AMP. ATP + H2O <=> AMP + Diphosphate (R00087, EC 3.6.1.9). Catalysed by nucleoside triphosphate diphosphatase: DWG18_01515.
- GTP => GMP. GTP + H2O <=> GMP + Diphosphate (R00426, EC 3.6.1.9). Catalysed by nucleoside triphosphate diphosphatase: DWG18_01515.
- UTP => UMP. UTP + H2O <=> UMP + Diphosphate (R00662, EC 3.6.1.9, 3.6.1.-). Catalysed by nucleoside triphosphate diphosphatase: DWG18_01515; nucleoside triphosphate pyrophosphatase: DWG18_04140.
- CTP => CMP. CTP + H2O <=> CMP + Diphosphate (R00515, EC 3.6.1.9, 3.6.1.-). Catalysed by nucleoside triphosphate diphosphatase: DWG18_01515; nucleoside triphosphate pyrophosphatase: DWG18_04140.
- XTP => Xanthosine 5'-phosphate. XTP + H2O <=> Xanthosine 5'-phosphate + Diphosphate (R02720, EC 3.6.1.66). Catalysed by XTP/dITP diphosphohydrolase: rdgB (DWG18_01680).
- dIDP <=> dITP. ATP + dIDP <=> ADP + dITP (R03530, EC 2.7.4.6). Catalysed by nucleoside-diphosphate kinase: DWG18_05040.
- dITP => 2'-Deoxyinosine 5'-phosphate. dITP + H2O <=> 2'-Deoxyinosine 5'-phosphate + Diphosphate (R03531, EC 3.6.1.66). Catalysed by XTP/dITP diphosphohydrolase: rdgB.
- 2'-Deoxyinosine 5'-phosphate => Deoxyinosine. 2'-Deoxyinosine 5'-phosphate + H2O <=> Deoxyinosine + Orthophosphate (R12958, EC 3.1.3.5). Catalysed by 5'-nucleotidase: DWG18_05865; 5'/3'-nucleotidase: DWG18_09145.
- IDP <=> ITP. ATP + IDP <=> ADP + ITP (R00722, EC 2.7.4.6). Catalysed by nucleoside-diphosphate kinase: DWG18_05040.
- dAMP <=> dADP. ATP + dAMP <=> ADP + dADP (R01547, EC 2.7.4.3). Catalysed by adenylate kinase: DWG18_10345.
- dAMP => Deoxyadenosine. dAMP + H2O <=> Deoxyadenosine + Orthophosphate (R02088, EC 3.1.3.5). Catalysed by 5'-nucleotidase: DWG18_05865; 5'/3'-nucleotidase: DWG18_09145.

Modules complete in this genome:
- Adenine ribonucleotide biosynthesis, IMP => ADP,ATP (M00049)
- Guanine ribonucleotide biosynthesis, IMP => GDP,GTP (M00050)
- Pyrimidine ribonucleotide biosynthesis, UMP => UDP/UTP,CDP/CTP (M00052)
- Deoxyribonucleotide biosynthesis, ADP/GDP/CDP/UDP => dATP/dGTP/dCTP/dUTP (M00053)
- Pyrimidine deoxyribonucleotide biosynthesis, UDP => dTTP (M00938)
